One subsystem of SRR9205537.asm1 (Gibbons-Lab/2021_microbiome_course_data), a genome-scale metabolic model of an organism or community that the file does not name: 4 reactions and 1 gene.
The model file names no subsystems; reactions are grouped by the subsystem or pathway that their identifiers have in BiGG, VMH, KEGG or MetaCyc, so a group may be only a fragment of its pathway.

reaction | equation | compartment | EC | gene rule | PMID
Hydroxymethylglutaryl CoA reductase | CoA + R Mevalonate + 2 NADP+ <-> 2 H+ + Hydroxymethylglutaryl CoA + 2 NADPH | cytosol | 1.1.1.34 | - | -
Mevalonate kinase  atp | ATP + R Mevalonate -> R 5 Phosphomevalonate + ADP + H+ | cytosol | 2.7.1.36 | k141_16_6 | -
Phosphomevalonate kinase | R 5 Phosphomevalonate + ATP -> R 5 Diphosphomevalonate + ADP | cytosol | 2.7.4.2 | - | -
Diphosphomevalonate decarboxylase | R 5 Diphosphomevalonate + ATP -> ADP + CO2 + Isopentenyl diphosphate + Phosphate | cytosol | 4.1.1.33 | - | -

Subsystem: Sterol Biosynthesis